gapfilled_cpd00016_c0 (C-CoMP-STC/GEM-mit1002): Phenylalanine metabolism
Organism: an organism or community that the file does not name
11 reactions and 16 genes.
The model file names no subsystems; reactions are grouped by the subsystem or pathway that their identifiers have in BiGG, VMH, KEGG or MetaCyc, so a group may be only a fragment of its pathway.

1. 2-phenylacetamide amidohydrolase (rxn01843_c0), EC 3.5.1.4
   H2O + H+ + 2-Phenylacetamide ⇌ NH3 + PACT  (cytosol)
   Genes: 3639

2. acetaldehyde:NAD+ oxidoreductase (CoA-acetylating) (rxn00171_c0), EC 1.2.1.10
   NAD + CoA + Acetaldehyde ⇌ NADH + Acetyl-CoA + H+  (cytosol)
   Genes: 616 or 1394 or 3149 or 358 or 1446

3. Succinyl-CoA:acetyl-CoA C-acyltransferase (rxn00598_c0), EC 2.3.1.-, 2.3.1.16, 2.3.1.174
   Acetyl-CoA + Succinyl-CoA ⇌ CoA + 3-Oxoadipyl-CoA  (cytosol)

4. (S)-3-hydroxyacyl-CoA:NAD+ oxidoreductase (rxn04750_c0), EC 1.1.1.157, 1.1.1.35
   NAD + 4 H+ + (3S)-3-Hydroxyadipyl-CoA ⇌ NADH + 3-Oxoadipyl-CoA  (cytosol)
   Genes: 1681 or 1248 or 555

5. L-Phenylalanine,tetrahydrobiopterin:oxygen oxidoreductase (4-hydroxylating) (rxn01315_c0), EC 1.14.16.1
   O2 + L-Phenylalanine + Tetrahydrobiopterin → H2O + L-Tyrosine + Dihydrobiopterin  (cytosol)
   Genes: 1115

6. 4-hydroxy-2-oxopentanoate pyruvate-lyase (acetaldehyde-forming) (rxn00540_c0), EC 4.1.3.39
   Pyruvate + Acetaldehyde ⇌ 4-Hydroxy-2-oxovalerate  (cytosol)
   Genes: 2018

7. 2-oxopent-4-enoate hydratase (rxn01893_c0), EC 4.2.1.80
   H2O + Oxopent-4-enoate → 4-Hydroxy-2-oxovalerate  (cytosol)
   Genes: 3231

8. L-Phenylalanine:2-oxoglutarate aminotransferase (rxn00493_c0), EC 2.6.1.1, 2.6.1.5, 2.6.1.57
   2-Oxoglutarate + L-Phenylalanine ⇌ L-Glutamate + Phenylpyruvate  (cytosol)
   Genes: 2548 or 2073 or 2183

9. Phenylpyruvate:oxygen oxidoreductase (hydroxylating,decarboxylating) (rxn00999_c0), EC 1.13.11.27
   O2 + Phenylpyruvate → CO2 + 2-Hydroxyphenylacetate  (cytosol)
   Genes: 1490

10. Phenyllactate:NAD+ oxidoreductase (rxn00997_c0), EC 1.1.1.222, 1.1.1.237
   NAD + PLCT ⇌ NADH + H+ + Phenylpyruvate  (cytosol)

11. L-phenylalanine ammonia-lyase (trans-cinnamate-forming) (rxn00495_c0), EC 4.3.1.24, 4.3.1.25, 4.3.1.5
   L-Phenylalanine → NH3 + (E)-Cinnamate  (cytosol)